One subsystem of KBase model GCF_000192865.1, a genome-scale metabolic model of Marinomonas mediterranea MMB-1: 11 reactions and 23 genes.
The model file names no subsystems; reactions are grouped by the subsystem or pathway that their identifiers have in BiGG, VMH, KEGG or MetaCyc, so a group may be only a fragment of its pathway.

- 2 H+ [cytosol] + H2 [cytosol] + Ubiquinone-8 [cytosol] -> 2 H+ [extracellular space] + Ubiquinol-8 [cytosol]. hydrogenase (ubiquinone-8: 2 protons) (EC 1.18.99.1), encoded by MARME_RS01600 and MARME_RS17135 and MARME_RS13225.
- FADH2 + Ubiquinone-8 -> FAD + H+ + Ubiquinol-8 in the cytosol. succinate dehyrdogenase, encoded by (MARME_RS07595 and MARME_RS07590) or (MARME_RS01065 and MARME_RS07580) or MARME_RS07585.
- NADH + H+ + 2-Demethylmenaquinone 8 -> NAD + 2-Demethylmenaquinol 8 in the cytosol. quinone reductase (EC 1.6.5.2, 1.6.5.3), encoded by MARME_RS11435.
- NADH [cytosol] + NADP [cytosol] + 2 H+ [extracellular space] <-> NAD [cytosol] + NADPH [cytosol] + 2 H+ [cytosol]. NAD(P) transhydrogenase (EC 1.6.1.1), encoded by MARME_RS12990.
- L-Lactate + Ubiquinone-8 -> Pyruvate + Ubiquinol-8 in the cytosol. lactate oxidation (EC 1.1.2.3), encoded by MARME_RS08635.
- 2 H+ [cytosol] + Nitrate [cytosol] + Ubiquinol-8 [cytosol] -> H2O [cytosol] + 2 H+ [extracellular space] + Nitrite [cytosol] + Ubiquinone-8 [cytosol]. Nitrate reductase (Ubiquinol-8) (EC 1.7.99.4), encoded by MARME_RS19410.
- 2 H+ [cytosol] + Nitrate [cytosol] + Menaquinol 8 [cytosol] <-> H2O [cytosol] + 2 H+ [extracellular space] + Nitrite [cytosol] + Menaquinone 8 [cytosol]. Nitrate reductase (Menaquinol-8), encoded by (MARME_RS19395 and MARME_RS19390) or MARME_RS19410.
- NADH + H+ + Menaquinone 8 -> NAD + Menaquinol 8 in the cytosol. NADH dehydrogenase (menaquinone-8 & 0 protons) (EC 1.6.5.3), encoded by MARME_RS11435.
- 0.5 O2 [cytosol] + 2 H+ [cytosol] + Menaquinol 8 [cytosol] -> H2O [cytosol] + 2 H+ [extracellular space] + Menaquinone 8 [cytosol]. cytochrome oxidase bd (menaquinol-8: 2 protons), encoded by MARME_RS09065 or MARME_RS00735 or (MARME_RS01600 and MARME_RS13225) or MARME_RS09060 or MARME_RS00745 or (MARME_RS13220 and MARME_RS01595) or (MARME_RS01065 and MARME_RS07580) or MARME_RS00750 or MARME_RS00740.
- Glycerol-3-phosphate + Menaquinone 8 -> Glycerone-phosphate + Menaquinol 8 in the cytosol. glycerol-3-phosphate dehydrogenase (menaquinone-8) (EC 1.1.99.5), encoded by MARME_RS02875.
- L-Lactate + Menaquinone 8 -> Pyruvate + Menaquinol 8 in the cytosol. L-Lactate dehydrogenase (menaquinone) (EC 1.1.2.3), encoded by MARME_RS08635.

Subsystem: Oxidative Phosphorylation